# Carbon metabolism - Luteibacter sp. E-22
KEGG pathway luz01200
Organism: Luteibacter sp. E-22 (Prokaryotes > Bacteria > other Gammaproteobacteria > Luteibacter)
Derived from the reference map by orthology, which does not show that the pathway is active here.
Only part of this genome's gene assignments is listed here.
Class: Pathway map

[Pentose phosphate pathway, oxidative phase, glucose-6P => ribulose-5P (module M00006, partly present)]
Step 1: beta-D-Glucose 6-phosphate => D-Glucono-1,5-lactone 6-phosphate. Reaction R02736 or R10907.
Step 2: D-Glucono-1,5-lactone 6-phosphate => 6-Phospho-D-gluconate. Reaction R02035.
Step 3: 6-Phospho-D-gluconate => D-Ribulose 5-phosphate. 6-Phospho-D-gluconate + NADP+ <=> D-Ribulose 5-phosphate + CO2 + NADPH + H+ (R01528, EC 1.1.1.44). Catalysed by 6-phosphogluconate dehydrogenase: gndA (ACN9M2_08915). Alternatively: 6-Phospho-D-gluconate + NAD+ <=> D-Ribulose 5-phosphate + CO2 + NADH + H+ (R10221, EC 1.1.1.343). Catalysed by 6-phosphogluconate dehydrogenase: gndA.

[Further reactions]
  Acetyl-CoA => Malonyl-CoA. ATP + Acetyl-CoA + HCO3- <=> ADP + Orthophosphate + Malonyl-CoA (R00742, EC 6.4.1.2). Catalysed by acetyl-CoA carboxylase, biotin carboxylase subunit: accC (ACN9M2_02285).
  Succinate <=> Fumarate. Quinone + Succinate <=> Hydroquinone + Fumarate (R02164, EC 1.3.5.1). Catalysed by succinate dehydrogenase flavoprotein subunit: sdhA (ACN9M2_11245).
  Succinate <=> Succinyl-CoA. ATP + Succinate + CoA <=> ADP + Orthophosphate + Succinyl-CoA (R00405, EC 6.2.1.5). Catalysed by succinyl-CoA synthetase alpha subunit: sucD (ACN9M2_15600); succinyl-CoA synthetase beta subunit: sucC (ACN9M2_15605).
  3-Phospho-D-glycerate <=> 2-Phospho-D-glycerate. 2-Phospho-D-glycerate <=> 3-Phospho-D-glycerate (R01518, EC 5.4.2.11). Catalysed by 2,3-bisphosphoglycerate-dependent phosphoglycerate mutase: gpmA (ACN9M2_01180).
  Phosphoenolpyruvate => Pyruvate. ATP + Pyruvate <=> ADP + Phosphoenolpyruvate (R00200, EC 2.7.1.40). Catalysed by pyruvate kinase: pyk (ACN9M2_03760).
  Glycine => L-Serine. 5,10-Methylenetetrahydrofolate + Glycine + H2O <=> Tetrahydrofolate + L-Serine (R00945, EC 2.1.2.1). Catalysed by glycine hydroxymethyltransferase: glyA (ACN9M2_15150).
  Glycine => Ammonia. Glycine + Tetrahydrofolate + NAD+ <=> 5,10-Methylenetetrahydrofolate + Ammonia + CO2 + NADH + H+ (R01221, EC 1.4.1.27). Catalysed by glycine cleavage system T protein (aminomethyltransferase): gcvT (ACN9M2_04005).
  Acetate => Acetyl-CoA. ATP + Acetate + CoA <=> AMP + Diphosphate + Acetyl-CoA (R00235, EC 6.2.1.1). Catalysed by acetyl-CoA synthetase: acs (ACN9M2_00070).
  [Protein]-S8-aminomethyldihydrolipoyllysine + Tetrahydrofolate <=> Dihydrolipoylprotein + 5,10-Methylenetetrahydrofolate + Ammonia (R04125, EC 2.1.2.10). Catalysed by glycine cleavage system T protein (aminomethyltransferase): gcvT.

[Other genes on the map]
  prpB (ACN9M2_14430): methylisocitrate lyase [K03417; EC 4.1.3.30]
